Histidine metabolism in an organism or community that the file does not name
Subsystem of model_aferrooxidans_tese (ruirnunes/MicrobialCommunity), a genome-scale metabolic model of an organism or community that the file does not name. It holds 14 reactions and 13 genes.

1. L-Histidinol phosphate + H2O => L-Histidinol + Orthophosphate, EC 3.1.3.15
   L-Histidinol phosphate + H2O => L-Histidinol + Orthophosphate  (cytoplasmic)
   Genes: Afer_0351

2. L-Histidinol + NAD+ <=> L-Histidinal + NADH + H+, EC 1.1.1.23
   L-Histidinol + NAD+ <=> NADH + L-Histidinal + H+  (cytoplasmic)
   Genes: Afer_1111

3. L-Histidinal + H2O + NAD+ => L-Histidine + NADH + H+, EC 1.1.1.23
   NAD+ + H2O + L-Histidinal => L-Histidine + NADH + H+  (cytoplasmic)
   Genes: Afer_1111

4. L-Histidine => Urocanate + Ammonia, EC 4.3.1.3
   L-Histidine => Urocanate + Ammonia  (cytoplasmic)
   Genes: Afer_0796

5. Urocanate + H2O => 4-Imidazolone-5-propanoate, EC 4.2.1.49
   Urocanate + H2O => 4-Imidazolone-5-propanoate  (cytoplasmic)
   Genes: Afer_1414

6. 4-Imidazolone-5-propanoate + H2O => N-Formimino-L-glutamate, EC 3.5.2.7
   4-Imidazolone-5-propanoate + H2O => N-Formimino-L-glutamate  (cytoplasmic)
   Genes: Afer_1415

7. Tetrahydrofolate + N-Formimino-L-glutamate => 5-Formiminotetrahydrofolate + L-Glutamate, EC 2.1.2.5
   Tetrahydrofolate + N-Formimino-L-glutamate => 5-Formiminotetrahydrofolate + L-Glutamate  (cytoplasmic)
   Genes: Afer_0329

8. L-Histidinol phosphate + 2-Oxoglutarate <=> 3-(Imidazol-4-yl)-2-oxopropyl phosphate + L-Glutamate, EC 2.6.1.9
   L-Histidinol phosphate + 2-Oxoglutarate <=> 3-(Imidazol-4-yl)-2-oxopropyl phosphate + L-Glutamate  (cytoplasmic)
   Genes: Afer_1110

9. N-(5'-Phospho-D-1'-ribulosylformimino)-5-amino-1-(5''-phospho-D-ribosyl)-4-imidazolecarboxamide + L-Glutamine <=> D-erythro-1-(Imidazol-4-yl)glycerol 3-phosphate + 1-(5'-Phosphoribosyl)-5-amino-4-imidazolecarboxamide + L-Glutamate, EC 4.3.2.10
   N-(5'-Phospho-D-1'-ribulosylformimino)-5-amino-1-(5''-phospho-D-ribosyl)-4-imidazolecarboxamide + L-Glutamine <=> D-erythro-1-(Imidazol-4-yl)glycerol 3-phosphate + 1-(5'-Phosphoribosyl)-5-amino-4-imidazolecarboxamide + L-Glutamate  (cytoplasmic)
   Genes: Afer_1108 or Afer_1106

10. D-erythro-1-(Imidazol-4-yl)glycerol 3-phosphate => 3-(Imidazol-4-yl)-2-oxopropyl phosphate + H2O, EC 4.2.1.19
   D-erythro-1-(Imidazol-4-yl)glycerol 3-phosphate => 3-(Imidazol-4-yl)-2-oxopropyl phosphate + H2O  (cytoplasmic)
   Genes: Afer_1109

11. 1-(5-Phospho-D-ribosyl)-ATP + Diphosphate <=> ATP + 5-Phospho-alpha-D-ribose 1-diphosphate, EC 2.4.2.17
   1-(5-Phospho-D-ribosyl)-ATP + Diphosphate <=> ATP + 5-Phospho-alpha-D-ribose 1-diphosphate  (cytoplasmic)
   Genes: Afer_1681

12. 1-(5-Phospho-D-ribosyl)-ATP + H2O => Phosphoribosyl-AMP + Diphosphate, EC 3.6.1.31
   1-(5-Phospho-D-ribosyl)-ATP + H2O => Diphosphate + Phosphoribosyl-AMP  (cytoplasmic)
   Genes: Afer_1104

13. Phosphoribosyl-AMP + H2O => 5-(5-Phospho-D-ribosylaminoformimino)-1-(5-phosphoribosyl)-imidazole-4-carboxamide, EC 3.5.4.19
   H2O + Phosphoribosyl-AMP => 5-(5-Phospho-D-ribosylaminoformimino)-1-(5-phosphoribosyl)-imidazole-4-carboxamide  (cytoplasmic)
   Genes: Afer_1104

14. 5-(5-Phospho-D-ribosylaminoformimino)-1-(5-phosphoribosyl)-imidazole-4-carboxamide => N-(5'-Phospho-D-1'-ribulosylformimino)-5-amino-1-(5''-phospho-D-ribosyl)-4-imidazolecarboxamide, EC 5.3.1.16
   5-(5-Phospho-D-ribosylaminoformimino)-1-(5-phosphoribosyl)-imidazole-4-carboxamide => N-(5'-Phospho-D-1'-ribulosylformimino)-5-amino-1-(5''-phospho-D-ribosyl)-4-imidazolecarboxamide  (cytoplasmic)
   Genes: Afer_1107